A KEGG organism pathway
Organism: Tropheryma whipplei TW08/27 (Prokaryotes > Bacteria > Actinomycetota > Tropheryma) (part 2 of 2)
Projected from a reference pathway through KEGG orthologs, so not all of it need apply to this organism.

[Further reactions]
- L-Glutamine <=> Carbamoyl phosphate. 2 ATP + L-Glutamine + HCO3- + H2O <=> 2 ADP + Orthophosphate + L-Glutamate + Carbamoyl phosphate (R00575, EC 6.3.5.5). Catalysed by carbamoyl-phosphate synthase large subunit: carB (TW404); carbamoyl-phosphate synthase small subunit: carA (TW403).
- Chorismate <=> Anthranilate. Chorismate + Ammonia <=> Anthranilate + Pyruvate + H2O (R00985, EC 4.1.3.27). Catalysed by anthranilate synthase component I: trpE (TW384).
- Chorismate <=> Anthranilate. Chorismate + L-Glutamine <=> Anthranilate + Pyruvate + L-Glutamate (R00986, EC 4.1.3.27). Catalysed by anthranilate synthase component I: trpE.
- Chorismate <=> Prephenate (R01715, EC 5.4.99.5). Catalysed by chorismate mutase: TW802.
- trans,trans-Farnesyl diphosphate <=> di-trans,poly-cis-Undecaprenyl diphosphate. trans,trans-Farnesyl diphosphate + 8 Isopentenyl diphosphate <=> di-trans,poly-cis-Undecaprenyl diphosphate + 8 Diphosphate (R06447, EC 2.5.1.31). Catalysed by undecaprenyl diphosphate synthase: uppS2 (TW486).
- Acyl-carrier protein + Malonyl-CoA <=> Malonyl-[acyl-carrier protein]. Malonyl-CoA + Acyl-carrier protein <=> CoA + Malonyl-[acyl-carrier protein] (R01626, EC 2.3.1.39). Catalysed by [acyl-carrier-protein] S-malonyltransferase: fabD (TW516).
- Acetyl-CoA <=> Malonyl-CoA. ATP + Acetyl-CoA + HCO3- <=> ADP + Orthophosphate + Malonyl-CoA (R00742, EC 6.4.1.2). Catalysed by acetyl-CoA/propionyl-CoA/long-chain acyl-CoA carboxylase, biotin carboxylase, biotin carboxyl carrier protein: TW020.
- Malonyl-CoA <=> Dodecanoyl-[acyl-carrier protein]. Malonyl-CoA + Acetyl-CoA <=> Dodecanoyl-[acyl-carrier protein] (R11671). Catalysed by 3-oxoacyl-[acyl-carrier protein] reductase: fabG (TW459); [acyl-carrier-protein] S-malonyltransferase: fabD.
- Pyruvate <=> Phosphoenolpyruvate. ATP + Pyruvate <=> ADP + Phosphoenolpyruvate (R00200, EC 2.7.1.40). Catalysed by pyruvate kinase: pyk (TW482).
- Pyruvate <=> Acetyl-CoA. Pyruvate + CoA + NAD+ <=> Acetyl-CoA + CO2 + NADH + H+ (R00209, EC 1.2.1.104). Catalysed by pyruvate dehydrogenase E1 component: aceE (TW515); dihydrolipoyl dehydrogenase: acoL; pyruvate dehydrogenase E2 component (dihydrolipoyllysine-residue acetyltransferase): TW259.
- Isopentenyl diphosphate + Geranyl diphosphate <=> 2-cis,6-trans-Farnesyl diphosphate. Geranyl diphosphate + Isopentenyl diphosphate <=> 2-cis,6-trans-Farnesyl diphosphate + Diphosphate (R08528, EC 2.5.1.68). Catalysed by short-chain Z-isoprenyl diphosphate synthase: uppS1 (TW440).
- Dimethylallyl diphosphate <=> tRNA containing 6-isopentenyladenosine. Dimethylallyl diphosphate + tRNA adenine <=> Diphosphate + tRNA containing 6-isopentenyladenosine (R01122, EC 2.5.1.75). Catalysed by tRNA dimethylallyltransferase: miaA (TW626).
- Dimethylallyl diphosphate <=> 1-Hydroxy-2-methyl-2-butenyl 4-diphosphate. Dimethylallyl diphosphate + 2 Oxidized ferredoxin + H2O <=> 1-Hydroxy-2-methyl-2-butenyl 4-diphosphate + 2 Reduced ferredoxin + 2 H+ (R08210, EC 1.17.7.4). Catalysed by 4-hydroxy-3-methylbut-2-en-1-yl diphosphate reductase: ispH.
- 2-Oxoglutarate <=> Succinyl-CoA. 2-Oxoglutarate + CoA + NAD+ <=> Succinyl-CoA + CO2 + NADH + H+ (R08549, EC 1.2.1.105). Catalysed by dihydrolipoyl dehydrogenase: acoL.
- Uroporphyrinogen I <=> Coproporphyrinogen I. Uroporphyrinogen I <=> Coproporphyrinogen I + 4 CO2 (R04972, EC 4.1.1.37). Catalysed by uroporphyrinogen decarboxylase: hemE.
- Heme <=> Heme O. Heme + H2O + trans,trans-Farnesyl diphosphate <=> Heme O + Diphosphate (R07411, EC 2.5.1.141). Catalysed by heme o synthase: TW432.
- Heme O <=> Heme A. Heme O + H2O + 2 Acceptor <=> Heme A + 2 Reduced acceptor (R07412, EC 1.17.99.9). Catalysed by heme a synthase: TW433.
- 3-Phospho-D-glycerate <=> 3-Phospho-D-glyceroyl phosphate. ATP + 3-Phospho-D-glycerate <=> ADP + 3-Phospho-D-glyceroyl phosphate (R01512, EC 2.7.2.3). Catalysed by phosphoglycerate kinase: pgk (TW471).
- L-Serine <=> Pyruvate. L-Serine <=> Pyruvate + Ammonia (R00220, EC 4.3.1.19). Catalysed by threonine dehydratase: tdcB (TW700).
- 2-Oxo-5-methylthiopentanoic acid <=> Homomethionine. 2-Oxo-5-methylthiopentanoic acid + L-Amino acid <=> Homomethionine + 2-Oxo acid (R08622, EC 2.6.1.-). Catalysed by branched-chain amino acid aminotransferase: ilvE.
- L-Homocysteine <=> L-Methionine. 5-Methyltetrahydropteroyltri-L-glutamate + L-Homocysteine <=> Tetrahydropteroyltri-L-glutamate + L-Methionine (R04405, EC 2.1.1.14). Catalysed by 5-methyltetrahydropteroyltriglutamate--homocysteine methyltransferase: metT (TW610).
- 2-Phospho-D-glycerate <=> Phosphoenolpyruvate. 2-Phospho-D-glycerate <=> Phosphoenolpyruvate + H2O (R00658, EC 4.2.1.11). Catalysed by enolase 1/2/3: eno (TW793).
- 2-Phospho-D-glycerate <=> 3-Phospho-D-glycerate (R01518, EC 5.4.2.11). Catalysed by 2,3-bisphosphoglycerate-dependent phosphoglycerate mutase: pgm (TW678).
- Ammonia <=> L-Glutamine. L-Glutamine + H2O <=> L-Glutamate + Ammonia (R00256, EC 3.5.1.2, 6.3.5.5). Catalysed by carbamoyl-phosphate synthase large subunit: carB; carbamoyl-phosphate synthase small subunit: carA; phosphoribosylformylglycinamidine synthase subunit PurQ / glutaminase: purQ (TW805).
- L-Proline <=> (S)-1-Pyrroline-5-carboxylate. L-Proline + NAD+ <=> (S)-1-Pyrroline-5-carboxylate + NADH + H+ (R01248, EC 1.5.1.2). Catalysed by pyrroline-5-carboxylate reductase: proC (TW764).
- L-Proline <=> (S)-1-Pyrroline-5-carboxylate. L-Proline + NADP+ <=> (S)-1-Pyrroline-5-carboxylate + NADPH + H+ (R01251, EC 1.5.1.2). Catalysed by pyrroline-5-carboxylate reductase: proC.
- Phosphatidate <=> CDP-diacylglycerol. CTP + Phosphatidate <=> Diphosphate + CDP-diacylglycerol (R01799, EC 2.7.7.41). Catalysed by phosphatidate cytidylyltransferase: TW322.
- Phosphatidate <=> 1-Acyl-sn-glycerol 3-phosphate. Phosphatidate + CoA <=> 1-Acyl-sn-glycerol 3-phosphate + Acyl-CoA (R02241, EC 2.3.1.51). Catalysed by 1-acyl-sn-glycerol-3-phosphate acyltransferase: TW557.
- ADP <=> ATP. ATP + NDP <=> ADP + Nucleoside triphosphate (R00331, EC 2.7.4.6). Catalysed by nucleoside-diphosphate kinase: ndk (TW290).
- sn-Glycerol 3-phosphate <=> Glycerone phosphate. sn-Glycerol 3-phosphate + NAD+ <=> Glycerone phosphate + NADH + H+ (R00842, EC 1.1.1.94). Catalysed by glycerol-3-phosphate dehydrogenase (NAD(P)+): gpsA (TW256).
- sn-Glycerol 3-phosphate <=> Glycerone phosphate. sn-Glycerol 3-phosphate + NADP+ <=> Glycerone phosphate + NADPH + H+ (R00844, EC 1.1.1.94). Catalysed by glycerol-3-phosphate dehydrogenase (NAD(P)+): gpsA.
- D-Ribulose 5-phosphate <=> D-Xylulose 5-phosphate (R01529, EC 5.1.3.1). Catalysed by ribulose-phosphate 3-epimerase: rpe (TW413).
- 2-Polyprenyl-6-methoxy-1,4-benzoquinone <=> 2-Polyprenyl-3-methyl-6-methoxy-1,4-benzoquinone. 2-Polyprenyl-6-methoxy-1,4-benzoquinone + S-Adenosyl-L-methionine <=> 2-Polyprenyl-3-methyl-6-methoxy-1,4-benzoquinone + S-Adenosyl-L-homocysteine (R08774). Catalysed by demethylmenaquinone methyltransferase / 2-methoxy-6-polyprenyl-1,4-benzoquinol methylase: TW063.
- D-Glyceraldehyde 3-phosphate <=> Glycerone phosphate (R01015, EC 5.3.1.1). Catalysed by triosephosphate isomerase (TIM): tpiA (TW470).
- D-Glyceraldehyde 3-phosphate <=> 3-Phospho-D-glyceroyl phosphate. D-Glyceraldehyde 3-phosphate + Orthophosphate + NAD+ <=> 3-Phospho-D-glyceroyl phosphate + NADH + H+ (R01061, EC 1.2.1.12). Catalysed by glyceraldehyde 3-phosphate dehydrogenase (phosphorylating): gap (TW472).
- D-Glyceraldehyde 3-phosphate + D-Fructose 6-phosphate <=> D-Erythrose 4-phosphate + D-Xylulose 5-phosphate. D-Fructose 6-phosphate + D-Glyceraldehyde 3-phosphate <=> D-Erythrose 4-phosphate + D-Xylulose 5-phosphate (R01067, EC 2.2.1.1). Catalysed by transketolase: tkt (TW431).
- D-Glyceraldehyde 3-phosphate + Sedoheptulose 7-phosphate <=> D-Xylulose 5-phosphate + D-Ribose 5-phosphate. Sedoheptulose 7-phosphate + D-Glyceraldehyde 3-phosphate <=> D-Ribose 5-phosphate + D-Xylulose 5-phosphate (R01641, EC 2.2.1.1). Catalysed by transketolase: tkt.
- D-Ribose 5-phosphate <=> 5-Phospho-alpha-D-ribose 1-diphosphate. ATP + D-Ribose 5-phosphate <=> AMP + 5-Phospho-alpha-D-ribose 1-diphosphate (R01049, EC 2.7.6.1). Catalysed by ribose-phosphate pyrophosphokinase: prsA (TW585).
- D-Ribose 5-phosphate <=> D-Ribulose 5-phosphate (R01056, EC 5.3.1.6). Catalysed by ribose 5-phosphate isomerase B: rpiB (TW373).
- D-Glyceraldehyde 3-phosphate + Sedoheptulose 7-phosphate <=> D-Erythrose 4-phosphate + D-Fructose 6-phosphate. Sedoheptulose 7-phosphate + D-Glyceraldehyde 3-phosphate <=> D-Erythrose 4-phosphate + D-Fructose 6-phosphate (R08575, EC 2.2.1.2). Catalysed by transaldolase: tal (TW430).
- 2-Oxoadipate <=> Glutaryl-CoA. 2-Oxoadipate + CoA + NAD+ <=> Glutaryl-CoA + CO2 + NADH + H+ (R01933, EC 1.2.1.-). Catalysed by dihydrolipoyl dehydrogenase: acoL.
- Propanoyl-CoA <=> (S)-Methylmalonyl-CoA. ATP + Propanoyl-CoA + HCO3- <=> ADP + Orthophosphate + (S)-Methylmalonyl-CoA (R01859, EC 6.4.1.3). Catalysed by acetyl-CoA/propionyl-CoA/long-chain acyl-CoA carboxylase, biotin carboxylase, biotin carboxyl carrier protein: TW020; propionyl-CoA/long-chain acyl-CoA carboxylase carboxyl transferase subunit: pccB (TW025).
- Prephenate <=> 3-(4-Hydroxyphenyl)pyruvate. Prephenate + NAD+ <=> 3-(4-Hydroxyphenyl)pyruvate + CO2 + NADH + H+ (R01728, EC 1.3.1.12). Catalysed by prephenate dehydrogenase: TW060.
- alpha-D-Glucose 6-phosphate <=> beta-D-Glucose 6-phosphate (R02739, EC 5.3.1.9). Catalysed by glucose-6-phosphate isomerase: pgi (TW429).
- beta-D-Glucose 6-phosphate <=> D-Glucono-1,5-lactone 6-phosphate. beta-D-Glucose 6-phosphate + NADP+ <=> D-Glucono-1,5-lactone 6-phosphate + NADPH + H+ (R02736, EC 1.1.1.363, 1.1.1.49). Catalysed by glucose-6-phosphate 1-dehydrogenase: zwf (TW428).
- D-Glucono-1,5-lactone 6-phosphate <=> 6-Phospho-D-gluconate. D-Glucono-1,5-lactone 6-phosphate + H2O <=> 6-Phospho-D-gluconate (R02035, EC 3.1.1.31). Catalysed by 6-phosphogluconolactonase: pgl (TW464).
- 6-Phospho-D-gluconate <=> D-Ribulose 5-phosphate. 6-Phospho-D-gluconate + NADP+ <=> D-Ribulose 5-phosphate + CO2 + NADPH + H+ (R01528, EC 1.1.1.44). Catalysed by 6-phosphogluconate dehydrogenase: gnd (TW272).
- 6-Phospho-D-gluconate <=> D-Ribulose 5-phosphate. 6-Phospho-D-gluconate + NAD+ <=> D-Ribulose 5-phosphate + CO2 + NADH + H+ (R10221, EC 1.1.1.343). Catalysed by 6-phosphogluconate dehydrogenase: gnd.
- beta-D-Glucose 6-phosphate <=> D-Glucono-1,5-lactone 6-phosphate. beta-D-Glucose 6-phosphate + NAD+ <=> D-Glucono-1,5-lactone 6-phosphate + NADH + H+ (R10907, EC 1.1.1.363). Catalysed by glucose-6-phosphate 1-dehydrogenase: zwf.
- alpha-D-Glucose 6-phosphate <=> beta-D-Fructose 6-phosphate (R02740, EC 5.3.1.9). Catalysed by glucose-6-phosphate isomerase: pgi.
- alpha-D-Glucose 6-phosphate <=> D-Fructose 6-phosphate (R13199, EC 5.3.1.9). Catalysed by glucose-6-phosphate isomerase: pgi.
- D-Glucose 6-phosphate <=> D-Glucose. ATP + D-Glucose <=> ADP + D-Glucose 6-phosphate (R00299, EC 2.7.1.2). Catalysed by glucokinase: glk (TW558).
- D-Glucose 6-phosphate <=> D-Fructose 6-phosphate (R00771, EC 5.3.1.9). Catalysed by glucose-6-phosphate isomerase: pgi.
- L-Threonine <=> 2-Oxobutanoate. L-Threonine <=> 2-Oxobutanoate + Ammonia (R00996, EC 4.3.1.19). Catalysed by threonine dehydratase: tdcB.
- Fe-coproporphyrin III <=> Coproporphyrin III. Fe-coproporphyrin III + 2 H+ <=> Coproporphyrin III + Fe2+ (R11329, EC 4.99.1.9). Catalysed by protoporphyrin/coproporphyrin ferrochelatase: hemH.
- Aminofructose 6-phosphate <=> Iminoerythrose 4-phosphate. Aminofructose 6-phosphate + D-Ribose 5-phosphate <=> Iminoerythrose 4-phosphate + Sedoheptulose 7-phosphate (R06590, EC 2.2.1.1). Catalysed by transketolase: tkt.
- AMP <=> ADP. ATP + AMP <=> 2 ADP (R00127, EC 2.7.4.3). Catalysed by adenylate kinase: adk (TW226).
- IMP <=> 1-(5'-Phosphoribosyl)-5-formamido-4-imidazolecarboxamide. IMP + H2O <=> 1-(5'-Phosphoribosyl)-5-formamido-4-imidazolecarboxamide (R01127, EC 3.5.4.10). Catalysed by phosphoribosylaminoimidazolecarboxamide formyltransferase / IMP cyclohydrolase: purH (TW094).
- IMP <=> Xanthosine 5'-phosphate. IMP + NAD+ + H2O <=> Xanthosine 5'-phosphate + NADH + H+ (R01130, EC 1.1.1.205). Catalysed by IMP dehydrogenase: guaB1 (TW085), guaB2 (TW086).
- Xanthosine 5'-phosphate <=> Xanthine. Xanthosine 5'-phosphate + Diphosphate <=> Xanthine + 5-Phospho-alpha-D-ribose 1-diphosphate (R02142, EC 2.4.2.8). Catalysed by hypoxanthine phosphoribosyltransferase: hpt (TW172).
- Xanthosine 5'-phosphate <=> Xanthosine. Xanthosine 5'-phosphate + H2O <=> Xanthosine + Orthophosphate (R02719, EC 3.1.3.5). Catalysed by 5'-nucleotidase: nagD (TW754).
- Xanthosine <=> Xanthine. Xanthosine + Orthophosphate <=> Xanthine + alpha-D-Ribose 1-phosphate (R02297, EC 2.4.2.1). Catalysed by purine-nucleoside phosphorylase: punA (TW018).
- 5-Phosphoribosylamine <=> 5-Phospho-alpha-D-ribose 1-diphosphate. 5-Phosphoribosylamine + Diphosphate + L-Glutamate <=> L-Glutamine + 5-Phospho-alpha-D-ribose 1-diphosphate + H2O (R01072, EC 2.4.2.14). Catalysed by amidophosphoribosyltransferase: purF (TW737).
- L-Leucine <=> 4-Methyl-2-oxopentanoate. L-Leucine + 2-Oxoglutarate <=> 4-Methyl-2-oxopentanoate + L-Glutamate (R01090, EC 2.6.1.42). Catalysed by branched-chain amino acid aminotransferase: ilvE.
- beta-D-Glucose <=> beta-D-Glucose 6-phosphate. ATP + beta-D-Glucose <=> ADP + beta-D-Glucose 6-phosphate (R01600, EC 2.7.1.2). Catalysed by glucokinase: glk.
- alpha-D-Glucose <=> alpha-D-Glucose 6-phosphate. ATP + alpha-D-Glucose <=> ADP + alpha-D-Glucose 6-phosphate (R01786, EC 2.7.1.2). Catalysed by glucokinase: glk.
- Links (S)-2-Methylbutanoyl-CoA and CoA. (S)-2-Methylbutanoyl-CoA + Enzyme N6-(dihydrolipoyl)lysine <=> CoA + [Dihydrolipoyllysine-residue (2-methylpropanoyl)transferase] S-(2-methylbutanoyl)dihydrolipoyllysine (R03174, EC 2.3.1.168). Catalysed by 2-oxoisovalerate dehydrogenase E2 component (dihydrolipoyl transacylase): pdhC (TW797).
- 5-Phosphoribosylamine <=> 5'-Phosphoribosylglycinamide. ATP + 5-Phosphoribosylamine + Glycine <=> ADP + Orthophosphate + 5'-Phosphoribosylglycinamide (R04144, EC 6.3.4.13). Catalysed by phosphoribosylamine---glycine ligase: purD (TW739).
- 5'-Phosphoribosylglycinamide <=> 5'-Phosphoribosyl-N-formylglycinamide. 10-Formyltetrahydrofolate + 5'-Phosphoribosylglycinamide <=> Tetrahydrofolate + 5'-Phosphoribosyl-N-formylglycinamide (R04325, EC 2.1.2.2). Catalysed by phosphoribosylglycinamide formyltransferase 1: purN (TW093).
- 5'-Phosphoribosyl-N-formylglycinamide <=> 2-(Formamido)-N1-(5'-phosphoribosyl)acetamidine. ATP + 5'-Phosphoribosyl-N-formylglycinamide + L-Glutamine + H2O <=> ADP + Orthophosphate + 2-(Formamido)-N1-(5'-phosphoribosyl)acetamidine + L-Glutamate (R04463, EC 6.3.5.3). Catalysed by phosphoribosylformylglycinamidine synthase subunit PurS: TW806; phosphoribosylformylglycinamidine synthase subunit PurQ / glutaminase: purQ; phosphoribosylformylglycinamidine synthase subunit PurL: purL (TW803).
- 2-(Formamido)-N1-(5'-phosphoribosyl)acetamidine <=> Aminoimidazole ribotide. ATP + 2-(Formamido)-N1-(5'-phosphoribosyl)acetamidine <=> ADP + Orthophosphate + Aminoimidazole ribotide (R04208, EC 6.3.3.1). Catalysed by phosphoribosylformylglycinamidine cyclo-ligase: purM (TW738).
- Aminoimidazole ribotide <=> 5-Carboxyamino-1-(5-phospho-D-ribosyl)imidazole. ATP + Aminoimidazole ribotide + HCO3- <=> ADP + Orthophosphate + 5-Carboxyamino-1-(5-phospho-D-ribosyl)imidazole (R07404, EC 6.3.4.18). Catalysed by 5-(carboxyamino)imidazole ribonucleotide synthase: purK (TW028).
- 5-Carboxyamino-1-(5-phospho-D-ribosyl)imidazole <=> 1-(5-Phospho-D-ribosyl)-5-amino-4-imidazolecarboxylate (R07405, EC 5.4.99.18). Catalysed by 5-(carboxyamino)imidazole ribonucleotide mutase: purE (TW029).
- 1-(5'-Phosphoribosyl)-5-amino-4-(N-succinocarboxamide)-imidazole <=> 1-(5'-Phosphoribosyl)-5-amino-4-imidazolecarboxamide. 1-(5'-Phosphoribosyl)-5-amino-4-(N-succinocarboxamide)-imidazole <=> Fumarate + 1-(5'-Phosphoribosyl)-5-amino-4-imidazolecarboxamide (R04559, EC 4.3.2.2). Catalysed by adenylosuccinate lyase: purB (TW800).
- 1-(5'-Phosphoribosyl)-5-amino-4-imidazolecarboxamide <=> 1-(5'-Phosphoribosyl)-5-formamido-4-imidazolecarboxamide. 10-Formyltetrahydrofolate + 1-(5'-Phosphoribosyl)-5-amino-4-imidazolecarboxamide <=> Tetrahydrofolate + 1-(5'-Phosphoribosyl)-5-formamido-4-imidazolecarboxamide (R04560, EC 2.1.2.3). Catalysed by phosphoribosylaminoimidazolecarboxamide formyltransferase / IMP cyclohydrolase: purH.
- 2-Octaprenyl-6-methoxy-1,4-benzoquinone <=> 2-Octaprenyl-3-methyl-6-methoxy-1,4-benzoquinone. 2-Octaprenyl-6-methoxy-1,4-benzoquinone + S-Adenosyl-L-methionine <=> 2-Octaprenyl-3-methyl-6-methoxy-1,4-benzoquinone + S-Adenosyl-L-homocysteine (R04990). Catalysed by demethylmenaquinone methyltransferase / 2-methoxy-6-polyprenyl-1,4-benzoquinol methylase: TW063.
- Very-long-chain acyl-CoA <=> Very-long-chain alpha-carboxyacyl-CoA. ATP + Very-long-chain acyl-CoA + HCO3- <=> ADP + Orthophosphate + Very-long-chain alpha-carboxyacyl-CoA (R13256, EC 6.4.1.-). Catalysed by acetyl-CoA/propionyl-CoA/long-chain acyl-CoA carboxylase, biotin carboxylase, biotin carboxyl carrier protein: TW020; propionyl-CoA/long-chain acyl-CoA carboxylase carboxyl transferase subunit: pccB.
- (S)-3-Methyl-2-oxopentanoic acid + Enzyme N6-(lipoyl)lysine <=> [Dihydrolipoyllysine-residue (2-methylpropanoyl)transferase] S-(2-methylbutanoyl)dihydrolipoyllysine + CO2 (R04225, EC 1.2.4.4). Catalysed by 2-oxoisovalerate dehydrogenase E1 component subunit alpha: pdhA (TW799); 2-oxoisovalerate dehydrogenase E1 component subunit beta: pdhB (TW798).
- Enzyme N6-(dihydrolipoyl)lysine + NAD+ <=> Enzyme N6-(lipoyl)lysine + NADH + H+ (R07618, EC 1.8.1.4). Catalysed by dihydrolipoyl dehydrogenase: acoL.

This pathway is Biosynthesis of secondary metabolites - Tropheryma whipplei TW08/27.
KEGG pathway tws01110

[Modules complete in this genome]
- Valine/isoleucine biosynthesis, pyruvate => valine / 2-oxobutanoate => isoleucine (M00019)
- Threonine biosynthesis, aspartate => homoserine => threonine (M00018)
- dTDP-L-Rha biosynthesis, Glc-1P => dTDP-L-Rha (M00793)
